One subsystem of AGORA2 Cutibacterium acnes HL036PA1, a genome-scale metabolic model of Cutibacterium acnes HL036PA1, version 2.01: 18 reactions and 5 genes.

1. Hydrolysis of L-alanyl-L-aspartate, EC 3.4.11.23
   L-alanyl-L-aspartate + Water ⇌ L-alanine + L-aspartate  (cytosol)
   Genes: (HMPREF9604_RS00350 or HMPREF9604_RS04405) or HMPREF9604_RS04245 or (HMPREF9604_RS05220 or HMPREF9604_RS05215) or (HMPREF9604_RS05220 or HMPREF9604_RS05215)

2. Hydrolysis of L-alanyl-L-glutamine, EC 3.4.11.23
   L-alanyl-L-glutamine + Water ⇌ L-alanine + L-glutamine  (cytosol)
   Genes: (HMPREF9604_RS00350 or HMPREF9604_RS04405) or HMPREF9604_RS04245 or (HMPREF9604_RS05215 or HMPREF9604_RS05220) or (HMPREF9604_RS05215 or HMPREF9604_RS05220)

3. Hydrolysis of L-alanyl-L-glutamate, EC 3.4.11.23
   L-alanyl-L-glutamate + Water ⇌ L-alanine + L-glutamate  (cytosol)
   Genes: (HMPREF9604_RS00350 or HMPREF9604_RS04405) or HMPREF9604_RS04245 or (HMPREF9604_RS05215 or HMPREF9604_RS05220) or (HMPREF9604_RS05220 or HMPREF9604_RS05215)

4. Hydrolysis of L-alanylglycine, EC 3.4.11.23
   L-alanylglycine + Water ⇌ L-alanine + Glycine  (cytosol)
   Genes: (HMPREF9604_RS00350 or HMPREF9604_RS04405) or HMPREF9604_RS04245 or (HMPREF9604_RS05220 or HMPREF9604_RS05215) or (HMPREF9604_RS05215 or HMPREF9604_RS05220)

5. Hydrolysis of L-alanyl-L-histidine, EC 3.4.11.23
   L-alanyl-L-histidine + Water ⇌ L-alanine + L-histidine  (cytosol)
   Genes: (HMPREF9604_RS04405 or HMPREF9604_RS00350) or HMPREF9604_RS04245 or (HMPREF9604_RS05215 or HMPREF9604_RS05220) or (HMPREF9604_RS05220 or HMPREF9604_RS05215)

6. Hydrolysis of L-alanyl-L-leucine, EC 3.4.11.23
   L-alanyl-L-leucine + Water ⇌ L-alanine + L-leucine  (cytosol)
   Genes: (HMPREF9604_RS04405 or HMPREF9604_RS00350) or HMPREF9604_RS04245 or (HMPREF9604_RS05215 or HMPREF9604_RS05220) or (HMPREF9604_RS05220 or HMPREF9604_RS05215)

7. Hydrolysis of L-alanyl-L-threonine, EC 3.4.11.23
   L-alanyl-L-threonine + Water ⇌ L-alanine + L-threonine  (cytosol)
   Genes: (HMPREF9604_RS04405 or HMPREF9604_RS00350) or HMPREF9604_RS04245 or (HMPREF9604_RS05215 or HMPREF9604_RS05220) or (HMPREF9604_RS05220 or HMPREF9604_RS05215)

8. Hydrolysis of L-methionyl-L-alanine, EC 3.4.11.23
   Water + L-methionyl-L-alanine ⇌ L-alanine + L-methionine  (cytosol)
   Genes: (HMPREF9604_RS04405 or HMPREF9604_RS00350) or HMPREF9604_RS04245 or (HMPREF9604_RS05220 or HMPREF9604_RS05215) or (HMPREF9604_RS05220 or HMPREF9604_RS05215)

9. Hydrolysis of Glycyl-L-methionine, EC 3.4.11.23
   Glycyl-L-methionine + Water ⇌ Glycine + L-methionine  (cytosol)
   Genes: (HMPREF9604_RS04405 or HMPREF9604_RS00350) or HMPREF9604_RS04245 or (HMPREF9604_RS05220 or HMPREF9604_RS05215) or (HMPREF9604_RS05220 or HMPREF9604_RS05215)

10. Hydrolysis of Glycyl-L-asparagine, EC 3.4.11.23
   Glycyl-L-asparagine + Water ⇌ L-asparagine + Glycine  (cytosol)
   Genes: (HMPREF9604_RS04405 or HMPREF9604_RS00350) or HMPREF9604_RS04245 or (HMPREF9604_RS05220 or HMPREF9604_RS05215) or (HMPREF9604_RS05215 or HMPREF9604_RS05220)

11. Hydrolysis of Glycyl-L-aspartate, EC 3.4.11.23
   Glycyl-L-aspartate + Water ⇌ L-aspartate + Glycine  (cytosol)
   Genes: (HMPREF9604_RS00350 or HMPREF9604_RS04405) or HMPREF9604_RS04245 or (HMPREF9604_RS05215 or HMPREF9604_RS05220) or (HMPREF9604_RS05215 or HMPREF9604_RS05220)

12. Hydrolysis of Glycyl-L-glutamine, EC 3.4.11.23
   Glycyl-L-glutamine + Water ⇌ L-glutamine + Glycine  (cytosol)
   Genes: (HMPREF9604_RS00350 or HMPREF9604_RS04405) or HMPREF9604_RS04245 or (HMPREF9604_RS05215 or HMPREF9604_RS05220) or (HMPREF9604_RS05220 or HMPREF9604_RS05215)

13. Hydrolysis of Glycyl-L-glutamate, EC 3.4.11.23
   Glycyl-L-glutamate + Water ⇌ L-glutamate + Glycine  (cytosol)
   Genes: (HMPREF9604_RS04405 or HMPREF9604_RS00350) or HMPREF9604_RS04245 or (HMPREF9604_RS05215 or HMPREF9604_RS05220) or (HMPREF9604_RS05220 or HMPREF9604_RS05215)

14. Hydrolysis of Glycylleucine, EC 3.4.11.2
   Glycylleucine + Water ⇌ Glycine + L-leucine  (cytosol)
   Genes: (HMPREF9604_RS04405 or HMPREF9604_RS00350) or HMPREF9604_RS04245 or (HMPREF9604_RS05215 or HMPREF9604_RS05220) or (HMPREF9604_RS05215 or HMPREF9604_RS05220)

15. Hydrolysis of Glycylphenylalanine, EC 3.4.11.2
   Glycylphenylalanine + Water ⇌ Glycine + L-phenylalanine  (cytosol)
   Genes: (HMPREF9604_RS04405 or HMPREF9604_RS00350) or HMPREF9604_RS04245 or (HMPREF9604_RS05220 or HMPREF9604_RS05215) or (HMPREF9604_RS05215 or HMPREF9604_RS05220)

16. Hydrolysis of Prolylglycine, EC 3.4.13.18
   Glycylproline + Water ⇌ Glycine + L-proline  (cytosol)
   Genes: (HMPREF9604_RS00350 or HMPREF9604_RS04405) or HMPREF9604_RS04245 or (HMPREF9604_RS05220 or HMPREF9604_RS05215) or (HMPREF9604_RS05215 or HMPREF9604_RS05220)

17. Hydrolysis of Glycyl-L-tyrosine, EC 3.4.11.23
   Glycyl-L-tyrosine + Water ⇌ Glycine + L-tyrosine  (cytosol)
   Genes: (HMPREF9604_RS00350 or HMPREF9604_RS04405) or HMPREF9604_RS04245 or (HMPREF9604_RS05215 or HMPREF9604_RS05220) or (HMPREF9604_RS05220 or HMPREF9604_RS05215)

18. Gly-Cys aminopeptidase
   Gly-Cys + Water → L-cysteine + Glycine  (cytosol)
   Genes: (HMPREF9604_RS04405 or HMPREF9604_RS00350) or HMPREF9604_RS04245 or (HMPREF9604_RS05220 or HMPREF9604_RS05215) or (HMPREF9604_RS05215 or HMPREF9604_RS05220)

Subsystem: Peptide metabolism